Galactose metabolism in Arabidopsis thaliana
Subsystem of Database (ssbio/AraRoot), a genome-scale metabolic model of Arabidopsis thaliana. It holds 5 reactions and 1 gene.
The model file names no subsystems; reactions are grouped by the subsystem or pathway that their identifiers have in BiGG, VMH, KEGG or MetaCyc, so a group may be only a fragment of its pathway.

1. Raffinose galactohydrolase (R01103[R,c,GS1])
   Sucrose + D-Galactose => Raffinose + H2O  (cytosol)
   Genes: AT3G56310

2. Galactosylglycerol galactohydrolase (R01104[R,c,GS1])
   Glycerol + D-Galactose <=> 3-beta-D-Galactosyl-sn-glycerol + H2O  (cytosol)
   Genes: AT3G56310

3. Epimelibiose galactohydrolase (R01329[R,c,GS1])
   D-Mannose + D-Galactose <=> Epimelibiose + H2O  (cytosol)
   Genes: AT3G56310

4. Melibiitol galactohydrolase (R02926[R,c,GS1])
   D-Sorbitol + D-Galactose <=> Melibiitol + H2O  (cytosol)
   Genes: AT3G56310

5. Benzoyl acetate: CoA ligase (R05549[R,c,GS1])
   Melibiose + D-Galactose => D-Gal alpha 1->6D-Gal alpha 1->6D-Glucose + H2O  (cytosol)
   Genes: AT3G56310